# Cardiolipin Biosynthesis CL(11:0/16:0/a-21:0/i-24:0) (SMP0184790)

Organism: Homo sapiens
Category: Metabolite Pathway / Metabolic

## Reactions among these elements
1. Dihydroxyacetone phosphate + NADH => Glycerol 3-phosphate + NAD; catalysed by Glycerol-3-phosphate dehydrogenase [NAD(+)], cytoplasmic (GPD1)

## Proteins
Glycerol-3-phosphate dehydrogenase [NAD(+)], cytoplasmic (GPD1, P21695); 1-Acyl-sn-glycerol-3-phosphate acyltransferase epsilon (AGPAT5, Q9NUQ2); Phosphatidate cytidylyltransferase 2 (CDS2, O95674); CDP-diacylglycerol--glycerol-3-phosphate 3-phosphatidyltransferase, mitochondrial (PGS1, Q32NB8); Phosphatidylglycerophosphatase and protein-tyrosine phosphatase 1 (PTPMT1, Q8WUK0); Cardiolipin synthase (CRLS1, Q9UJA2); Glycerol-3-phosphate acyltransferase

## Genes in the diagram
GPAM

## Metabolites
CDP-DG(a-21:0/i-24:0); Coenzyme A; Cytidine monophosphate; Cytidine triphosphate; Dihydroxyacetone phosphate; Glycerol 3-phosphate; Hydrogen Ion; NAD; NADH; PG(16:0/16:0); Phosphate; Pyrophosphate; Undecanoyl-CoA; Water

## Description
Cardiolipin (CL) is an important component of the inner mitochondrial membrane where it constitutes about 20% of the total lipid composition. It is essential for the optimal function of numerous enzymes that are involved in mitochondrial energy metabolism (Wikipedia). Cardiolipin biosynthesis occurs mainly in the mitochondria, but there also exists an alternative synthesis route for CDP-diacylglycerol that takes place in the endoplasmic reticulum. This second route may supplement this pathway. All membrane-localized enzymes are coloured dark green in the image. First, dihydroxyacetone phosphate (or glycerone phosphate) from glycolysis is used by the cytosolic enzyme glycerol-3-phosphate dehydrogenase [NAD(+)] to synthesize sn-glycerol 3-phosphate. Second, the mitochondrial outer membrane enzyme glycerol-3-phosphate acyltransferase esterifies an acyl-group to the sn-1 position of sn-glycerol 3-phosphate to form 1-acyl-sn-glycerol 3-phosphate (lysophosphatidic acid or LPA). Third, the enzyme 1-acyl-sn-glycerol-3-phosphate acyltransferase converts LPA into phosphatidic acid (PA or 1,2-diacyl-sn-glycerol 3-phosphate) by esterifying an acyl-group to the sn-2 position of the glycerol backbone. PA is then transferred to the inner mitochondrial membrane to continue cardiolipin synthesis. Fourth, magnesium-dependent phosphatidate cytidylyltransferase catalyzes the conversion of PA into CDP-diacylglycerol. Fifth, CDP-diacylglycerol--glycerol-3-phosphate 3-phosphatidyltransferase synthesizes phosphatidylglycerophosphate (PGP). Sixth, phosphatidylglycerophosphatase and protein-tyrosine phosphatase dephosphorylates PGP to form phosphatidylglycerol (PG). Last, cardiolipin synthase catalyzes the synthesis of cardiolipin by transferring a phosphatidyl group from a second CDP-diacylglycerol to PG. It requires a divalent metal cation cofactor.

## References
PMID 16678169, PMID 21173190, PMID 22409430, PMID 18238778, PMID 24549054, PMID 7772607, PMID 14702039, PMID 17974005